Vitamin B6 metabolism in Gardnerella vaginalis
Subsystem of 2702.168 (emmamglass/bacterialvaginosis_interactions), a genome-scale metabolic model of Gardnerella vaginalis. It holds 3 reactions and 2 genes.
The model file names no subsystems; reactions are grouped by the subsystem or pathway that their identifiers have in BiGG, VMH, KEGG or MetaCyc, so a group may be only a fragment of its pathway.
Gene identifiers with a prefix, such as gvg:HMPREF0421_20336, appear to be sequence matches in KEGG and can belong to other species.

- Pyridoxol + NADP <=> Pyridoxal + NADPH + H+ in the cytosol. PYRIDOXINE-4-DEHYDROGENASE-RXN (EC 1.1.1.65), encoded by gvg:HMPREF0421_20336.
- ATP + Pyridoxal <=> Pyridoxal phosphate + ADP + H+ in the cytosol. ATP:pyridoxal 5'-phosphotransferase (EC 2.7.1.35), no gene assigned.
- 4-(Phosphonooxy)-threonine + H2O => 4-Hydroxy-L-threonine + Phosphate in the cytosol. O-Phospho-4-hydroxy-L-threonine phospho-lyase (adding water) (EC 4.2.3.1), encoded by gvh:HMPREF9231_0704.

Genes: gvg:HMPREF0421_20336, gvh:HMPREF9231_0704